One subsystem of bin89.mdl (vicru93/Community-scale-metabolic-modelling-in-AD), a genome-scale metabolic model of an organism or community that the file does not name: 16 reactions and 26 genes.
The model file names no subsystems; reactions are grouped by the subsystem or pathway that their identifiers have in BiGG, VMH, KEGG or MetaCyc, so a group may be only a fragment of its pathway.

reaction | equation | compartment | EC | gene rule | PMID
5-Methylthio-5-deoxy-D-ribose-1-phosphate ketol-isomerase | methylthioribose-1-phosphate <-> methylthioribulose-1-phosphate | cytosol | 5.3.1.23 | bin89.fa_assembly.RAST.CDS.2270 and bin89.fa_assembly.RAST.CDS.2270_mRNA | -
O4-succinyl-L-homoserine:hydrogen sulfide S-(3-amino-3-carboxypropyl)transferase | H2S + O-Succinyl-L-homoserine -> Succinate + Homocysteine | cytosol | 2.5.1.48, 2.5.1.- | bin89.fa_assembly.RAST.CDS.1308 and bin89.fa_assembly.RAST.CDS.317 | -
5-Methyltetrahydrofolate:L-homocysteine S-methyltransferase | Homocysteine + 5-Methyltetrahydrofolate <-> L-Methionine + Tetrahydrofolate | cytosol | 2.1.1.13 | bin89.fa_assembly.RAST.CDS.2177_mRNA and bin89.fa_assembly.RAST.CDS.2177 and bin89.fa_assembly.RAST.CDS.2436_mRNA and bin89.fa_assembly.RAST.CDS.2436 | -
ATP:L-methionine S-adenosyltransferase | H2O + ATP + L-Methionine -> Phosphate + PPi + S-Adenosyl-L-methionine + H+ | cytosol | 2.5.1.6 | bin89.fa_assembly.RAST.CDS.741_mRNA and bin89.fa_assembly.RAST.CDS.741 | -
S-adenosyl-L-methionine carboxy-lyase [(5-deoxy-5-adenosyl)(3-aminopropyl)methylsulfonium-forming] | S-Adenosyl-L-methionine + H+ -> CO2 + S-Adenosylmethioninamine | cytosol | 4.1.1.50 | - | -
S-Adenosylmethioninamine:putrescine 3-aminopropyltransferase | S-Adenosylmethioninamine + Putrescine -> H+ + 5-Methylthioadenosine + Spermidine | cytosol | 2.5.1.16 | - | -
S-adenosyl-L-methionine methylthioadenosine-lyase (1-aminocyclopropane-1-carboxylate-forming) | 5-Methylthioadenosine + H+ + 1-Aminocyclopropane-1-carboxylate -> S-Adenosyl-L-methionine | cytosol | 4.4.1.14 | - | -
L-methionine:oxidized-thioredoxin S-oxidoreductase | H2O + L-Methionine + trdox <-> L-Methionine S-oxide + trdrd | cytosol | 1.8.4.13, 1.8.4.14 | (bin89.fa_assembly.RAST.CDS.3155 and bin89.fa_assembly.RAST.CDS.3155_mRNA) or (bin89.fa_assembly.RAST.CDS.1099 and bin89.fa_assembly.RAST.CDS.1099_mRNA) | -
O-acetyl-L-homoserine acetate-lyase (L-homocysteine forming) | H2S2O3 + O-Acetyl-L-homoserine + trdrd -> Acetate + H+ + Sulfite + Homocysteine + trdox | cytosol | - | bin89.fa_assembly.RAST.CDS.1308 and bin89.fa_assembly.RAST.CDS.317 | -
O-acetyl-L-homoserine:hydrogen sulfide S-(3-amino-3-carboxypropyl)transferase | H2S + O-Acetyl-L-homoserine -> Acetate + Homocysteine | cytosol | 2.5.1.49, 4.2.99.10 | bin89.fa_assembly.RAST.CDS.1308 and bin89.fa_assembly.RAST.CDS.317 | -
S-Adenosyl-L-homocysteine hydrolase | H2O + S-Adenosyl-homocysteine -> Homocysteine + Adenosine | cytosol | 3.3.1.1 | bin89.fa_assembly.RAST.CDS.2737 and bin89.fa_assembly.RAST.CDS.2737_mRNA | -
L-Cysteate:2-oxoglutarate aminotransferase | 2-Oxoglutarate + L-Cysteate <-> L-Glutamate + 3-Sulfopyruvate | cytosol | 2.6.1.1 | bin89.fa_assembly.RAST.CDS.1927 and bin89.fa_assembly.RAST.CDS.2407_mRNA and bin89.fa_assembly.RAST.CDS.230_mRNA and bin89.fa_assembly.RAST.CDS.2316_mRNA and bin89.fa_assembly.RAST.CDS.2407 and bin89.fa_assembly.RAST.CDS.2316 and bin89.fa_assembly.RAST.CDS.230 and bin89.fa_assembly.RAST.CDS.1927_mRNA | -
L-Cysteine:2-oxoglutarate aminotransferase | 2-Oxoglutarate + L-Cysteine <-> L-Glutamate + Mercaptopyruvate | cytosol | 2.6.1.3, 2.6.1.1 | bin89.fa_assembly.RAST.CDS.1927 and bin89.fa_assembly.RAST.CDS.2407_mRNA and bin89.fa_assembly.RAST.CDS.230_mRNA and bin89.fa_assembly.RAST.CDS.2316_mRNA and bin89.fa_assembly.RAST.CDS.2407 and bin89.fa_assembly.RAST.CDS.2316 and bin89.fa_assembly.RAST.CDS.230 and bin89.fa_assembly.RAST.CDS.1927_mRNA | -
acetyl-CoA:L-serine O-acetyltransferase | Acetyl-CoA + L-Serine -> CoA + O-Acetyl-L-serine | cytosol | 2.3.1.30 | - | -
O3-acetyl-L-serine:hydrogen-sulfide 2-amino-2-carboxyethyltransferase | H2S + O-Acetyl-L-serine -> Acetate + L-Cysteine | cytosol | 2.5.1.47, 2.5.1.65 | bin89.fa_assembly.RAST.CDS.421 and bin89.fa_assembly.RAST.CDS.421_mRNA | -
O-Succinyl-L-homoserine succinate-lyase (adding cysteine) | L-Cysteine + O-Succinyl-L-homoserine -> Succinate + H+ + (2R)-2-azaniumyl-4-{[(2R)-2-azaniumyl-2-carboxylatoethyl]sulfanyl}butanoate | cytosol | 4.2.99.9, 2.5.1.48 | bin89.fa_assembly.RAST.CDS.1308 and bin89.fa_assembly.RAST.CDS.317 | -

Genes: bin89.fa_assembly.RAST.CDS.421, bin89.fa_assembly.RAST.CDS.421_mRNA, bin89.fa_assembly.RAST.CDS.2270, bin89.fa_assembly.RAST.CDS.2270_mRNA, bin89.fa_assembly.RAST.CDS.1308, bin89.fa_assembly.RAST.CDS.317, bin89.fa_assembly.RAST.CDS.741_mRNA, bin89.fa_assembly.RAST.CDS.741, bin89.fa_assembly.RAST.CDS.1927, bin89.fa_assembly.RAST.CDS.2407_mRNA, bin89.fa_assembly.RAST.CDS.230_mRNA, bin89.fa_assembly.RAST.CDS.2316_mRNA, bin89.fa_assembly.RAST.CDS.2407, bin89.fa_assembly.RAST.CDS.2316, bin89.fa_assembly.RAST.CDS.230, bin89.fa_assembly.RAST.CDS.1927_mRNA, bin89.fa_assembly.RAST.CDS.3155, bin89.fa_assembly.RAST.CDS.3155_mRNA, bin89.fa_assembly.RAST.CDS.1099, bin89.fa_assembly.RAST.CDS.1099_mRNA, bin89.fa_assembly.RAST.CDS.2177_mRNA, bin89.fa_assembly.RAST.CDS.2177, bin89.fa_assembly.RAST.CDS.2436_mRNA, bin89.fa_assembly.RAST.CDS.2436, bin89.fa_assembly.RAST.CDS.2737, bin89.fa_assembly.RAST.CDS.2737_mRNA

Subsystem: Cysteine and methionine metabolism